# Cardiolipin Biosynthesis CL(18:0/18:0/20:3(11Z,14Z,17Z)/22:6(4Z,7Z,10Z,13Z,16Z,19Z)) (SMP0289812)

Organism: Mus musculus
Category: Metabolite Pathway / Metabolic

## Description
Cardiolipin (CL) is an important component of the inner mitochondrial membrane where it constitutes about 20% of the total lipid composition. It is essential for the optimal function of numerous enzymes that are involved in mitochondrial energy metabolism (Wikipedia). Cardiolipin biosynthesis occurs mainly in the mitochondria, but there also exists an alternative synthesis route for CDP-diacylglycerol that takes place in the endoplasmic reticulum. This second route may supplement this pathway. All membrane-localized enzymes are coloured dark green in the image. First, dihydroxyacetone phosphate (or glycerone phosphate) from glycolysis is used by the cytosolic enzyme glycerol-3-phosphate dehydrogenase [NAD(+)] to synthesize sn-glycerol 3-phosphate. Second, the mitochondrial outer membrane enzyme glycerol-3-phosphate acyltransferase esterifies an acyl-group to the sn-1 position of sn-glycerol 3-phosphate to form 1-acyl-sn-glycerol 3-phosphate (lysophosphatidic acid or LPA). Third, the enzyme 1-acyl-sn-glycerol-3-phosphate acyltransferase converts LPA into phosphatidic acid (PA or 1,2-diacyl-sn-glycerol 3-phosphate) by esterifying an acyl-group to the sn-2 position of the glycerol backbone. PA is then transferred to the inner mitochondrial membrane to continue cardiolipin synthesis. Fourth, magnesium-dependent phosphatidate cytidylyltransferase catalyzes the conversion of PA into CDP-diacylglycerol. Fifth, CDP-diacylglycerol--glycerol-3-phosphate 3-phosphatidyltransferase synthesizes phosphatidylglycerophosphate (PGP). Sixth, phosphatidylglycerophosphatase and protein-tyrosine phosphatase dephosphorylates PGP to form phosphatidylglycerol (PG). Last, cardiolipin synthase catalyzes the synthesis of cardiolipin by transferring a phosphatidyl group from a second CDP-diacylglycerol to PG. It requires a divalent metal cation cofactor.

## Proteins
Glycerol-3-phosphate dehydrogenase [NAD(+)], cytoplasmic (Gpd1, P13707); Glycerol-3-phosphate dehydrogenase [NAD(+)], cytoplasmic (Gpd1, Q5DTS5); 1-Acyl-sn-glycerol-3-phosphate acyltransferase epsilon (Agpat5, Q9D1E8); 1-acyl-sn-glycerol-3-phosphate acyltransferase epsilon (Agpat5, Q8CGN6); Phosphatidate cytidylyltransferase 2 (Cds2, Q99L43); Phosphatidate cytidylyltransferase 2 (Cds2, Q6NSU1); CDP-diacylglycerol--glycerol-3-phosphate 3-phosphatidyltransferase, mitochondrial (Pgs1, Q8BHF7); CDP-diacylglycerol--glycerol-3-phosphate 3-phosphatidyltransferase, mitochondrial (Pgs1, Q8R4R7); Phosphatidylglycerophosphatase and protein-tyrosine phosphatase 1 (Ptpmt1, Q66GT5); Phosphatidylglycerophosphatase and protein-tyrosine phosphatase 1 (Ptpmt1, Q9D622); Glycerol-3-phosphate acyltransferase; Cardiolipin synthase

## Genes in the diagram
Gpam, Crls1

## Metabolites
CDP-DG(18:0/18:0); Coenzyme A; Cytidine monophosphate; Cytidine triphosphate; Dihydroxyacetone phosphate; Glycerol 3-phosphate; Heptadecanoyl-CoA; Hydrogen Ion; LysoPA(18:0/0:0); NAD; NADH; PA(18:0/18:0); PG(16:0/16:0); PGP(18:0/18:0); Phosphate; Pyrophosphate; Stearoyl-CoA; Water

## Reactions among these elements
1. Dihydroxyacetone phosphate + NADH => Glycerol 3-phosphate + NAD; catalyst: Glycerol-3-phosphate dehydrogenase [NAD(+)], cytoplasmic (Gpd1)
2. Stearoyl-CoA + Glycerol 3-phosphate => Coenzyme A + LysoPA(18:0/0:0); catalyst: Glycerol-3-phosphate acyltransferase (Gpam), glycerol-3-phosphate acyltransferase
3. LysoPA(18:0/0:0) + Stearoyl-CoA => PA(18:0/18:0) + Coenzyme A; catalyst: 1-Acyl-sn-glycerol-3-phosphate acyltransferase epsilon (Agpat5)
4. Cytidine triphosphate + PA(18:0/18:0) => Pyrophosphate + CDP-DG(18:0/18:0); catalyst: Phosphatidate cytidylyltransferase 2 (Cds2)
5. CDP-DG(18:0/18:0) + Glycerol 3-phosphate => PGP(18:0/18:0) + Cytidine monophosphate; catalyst: CDP-diacylglycerol--glycerol-3-phosphate 3-phosphatidyltransferase, mitochondrial (Pgs1)

## References
PMID 3027100, PMID 3755721, PMID 3015943, PMID 1721057, PMID 16682971, PMID 16141072